Lipopolysaccharide biosynthesis in Vibrio fluvialis I21563
Subsystem of AGORA2 Vibrio fluvialis I21563, a genome-scale metabolic model of Vibrio fluvialis I21563, version 2.01. It holds 30 reactions and 12 genes.

reaction | equation | compartment | EC | gene rule | PMID
KDOPSr: 3-deoxy-D-manno-octulosonic-acid 8-phosphate synthease, reversible | D-Arabinose 5-phosphate + H2O + Phosphoenolpyruvate <-> 3-Deoxy-D-manno-octulosonate 8-phosphate + phosphate | cytosol | 2.5.1.55 | g.210315.CDS.1319 | -
KDOPP: 3-deoxy-manno-octulosonate-8-phosphatase | H2O + 3-Deoxy-D-manno-octulosonate 8-phosphate -> 3-Deoxy-D-manno-2-octulosonate + phosphate | cytosol | 3.1.3.45 | g.210315.CDS.586 | -
KDOCT2: 3-deoxy-manno-octulosonate cytidylyltransferase | CTP + 3-Deoxy-D-manno-2-octulosonate -> CMP-3-deoxy-D-manno-octulosonate + Diphosphate | cytosol | 2.7.7.38 | ((g.210315.CDS.1453)) or ((g.210315.CDS.1164 or g.210315.CDS.2682)) | -
CDOSKT: 3-deoxy-D-manno-octulosonic acid transferase | CMP-3-deoxy-D-manno-octulosonate + KDO-lipid IV(A) <-> CMP + H+ + KDO(2)-lipid IV(A) | cytosol | 2.4.99.13 | - | -
EDTXS1: Endotoxin Synthesis (lauroyl transferase) | Dodecanoyl-ACP (n-C12:0ACP) + KDO(2)-lipid IV(A) -> acyl carrier protein + KDO(2)-lipid IV(A) with laurate | cytosol | 2.3.1.- | - | -
EDTXS2: Endotoxin Synthesis (myristoyl transferase) | KDO(2)-lipid IV(A) with laurate + Myristoyl-ACP (n-C14:0ACP) -> acyl carrier protein + KDO(2)-lipid (A) | cytosol | 2.3.1.- | - | -
HEPT1: heptosyltransferase I (LPS core synthesis) | ADP-L-glycero-D-manno-heptose + KDO(2)-lipid (A) -> ADP + H+ + heptosyl-kdo2-lipidA | cytosol | 2.4.1.- | - | -
HEPT2: heptosyltransferase II (LPS core synthesis) | ADP-L-glycero-D-manno-heptose + heptosyl-kdo2-lipidA -> ADP + H+ + heptosyl-heptosyl-kdo2-lipidA | cytosol | 2.4.1.- | - | -
HEPK1: LPS heptose kinase I (LPS core synthesis) | ATP + heptosyl-heptosyl-kdo2-lipidA -> ADP + H+ + phospho-heptosyl-heptosyl-kdo2-lipidA | cytosol | 2.7.1.166 | - | -
HEPT3: heptosyltransferase III (LPS core synthesis) | ADP-L-glycero-D-manno-heptose + phospho-heptosyl-heptosyl-kdo2-lipidA -> ADP + H+ + heptosyl-phospho-heptosyl-heptosyl-kdo2-lipidA | cytosol | 2.4.1.- | g.210315.CDS.396 | -
HEPK2: LPS heptose kinase II (LPS core synthesis) | ATP + heptosyl-phospho-heptosyl-heptosyl-kdo2-lipidA -> ADP + H+ + phospho-heptosyl-phospho-heptosyl-heptosyl-kdo2-lipidA | cytosol | 2.7.1.167 | - | -
MOAT3C: 3-deoxy-D-manno-octulosonic acid transferase III (LPS core biosynthesis) | CMP-3-deoxy-D-manno-octulosonate + phospho-heptosyl-phospho-heptosyl-heptosyl-kdo2-lipidA -> CMP + H+ + kdo-phospho-heptosyl-phospho-heptosyl-heptosyl-kdo2-lipidA | cytosol | 2.4.99.12 | - | -
RHAT1: rhamnosyltransferase I (LPS core biosynthesis) | dTDP-L-rhamnose + kdo-phospho-heptosyl-phospho-heptosyl-heptosyl-kdo2-lipidA -> dTDP + H+ + inner core oligosaccharide lipid A (E coli) | cytosol | 2.4.1.- | - | -
GLCTR1: glucosyltransferase I (LPS core synthesis) | inner core oligosaccharide lipid A (E coli) + UDPglucose -> glucosyl-inner core oligosaccharide lipid A + H+ + UDP | cytosol | 2.4.1.- | - | -
GALT1: galactosyltransferase I (LPS core synthesis) | glucosyl-inner core oligosaccharide lipid A + UDPglucose -> galactosyl-glucosyl-inner core oligosaccharide lipid A + H+ + UDP | cytosol | 2.4.1.- | - | -
GLCTR2: glucosyltransferase II (LPS core synthesis) | galactosyl-glucosyl-inner core oligosaccharide lipid A + UDPglucose -> glucosyl-galactosyl-glucosyl-inner core oligosaccharide lipid A + H+ + UDP | cytosol | 2.4.1.- | - | -
GLCTR3: glucosyltransferase III (LPS core synthesis) | glucosyl-galactosyl-glucosyl-inner core oligosaccharide lipid A + UDPglucose -> glucosyl-glucosyl-galactosyl-glucosyl-inner core oligosaccharide lipid A + H+ + UDP | cytosol | 2.4.1.- | - | -
HEPT4: heptosyltransferase IV (LPS core synthesis) | ADP-L-glycero-D-manno-heptose + glucosyl-glucosyl-galactosyl-glucosyl-inner core oligosaccharide lipid A -> ADP + core oligosaccharide lipid A + H+ | cytosol | 2.4.1.56 | - | -
MOAT: 3-deoxy-D-manno-octulosonic acid transferase | CMP-3-deoxy-D-manno-octulosonate + 2,3,23-Tetrakis(beta-hydroxymyristoyl)-D-glucosaminyl-1,6-beta-D-glucosamine 1,4-bisphosphate -> CMP + H+ + KDO-lipid IV(A) | cytosol | 2.4.99.12 | - | -
S7PIr: sedoheptulose 7-phosphate isomerase (reversible) | Sedoheptulose 7-phosphate <-> D-Glycero-D-manno-heptose 7-phosphate | cytosol | 5.3.1.- | - | -
GMHEPK: D-glycero-D-manno-heptose 7-phosphate kinase | ATP + D-Glycero-D-manno-heptose 7-phosphate -> ADP + D-Glycero-D-manno-heptose 1,7-bisphosphate + H+ | cytosol | 2.7.1.167, 2.7.7.70 | - | -
GMHEPPA: D-glycero-D-manno-heptose 1,7-bisphosphate phosphatase | D-Glycero-D-manno-heptose 1,7-bisphosphate + H2O -> D-Glycero-D-manno-heptose 1-phosphate + phosphate | cytosol | 3.1.3.82, 3.1.3.83 | g.210315.CDS.2584 | -
GMHEPAT: D-glycero-D-manno-hepose 1-phosphate adenyltransferase | ATP + D-Glycero-D-manno-heptose 1-phosphate + H+ -> ADP-D-glycero-D-manno-heptose + Diphosphate | cytosol | 2.7.1.167, 2.7.7.70 | - | -
AGMHE: ADP-D-glycero-D-manno-heptose epimerase | ADP-D-glycero-D-manno-heptose -> ADP-L-glycero-D-manno-heptose | cytosol | 5.1.3.20 | - | -
TDPDRRr: dTDP-4-dehydrorhamnose reductase, reversible | dTDP-4-dehydro-6-deoxy-L-mannose(2-) + H+ + NADPH <-> dTDP-L-rhamnose + NADP+ | cytosol | 1.1.1.133 | ((g.210315.CDS.2565)) or ((g.210315.CDS.2565)) | -
UHGADA: UDP-3-O-acetylglucosamine deacetylase | H2O + UDP-3-O-(3-hydroxytetradecanoyl)-N-acetylglucosamine -> Acetate + UDP-3-O-(3-hydroxytetradecanoyl)-D-glucosamine | cytosol | 3.5.1.108 | g.210315.CDS.461 | -
U23GAAT: UDP-3-O-(3-hydroxymyristoyl)glucosamine acyltransferase | (R)-3-Hydroxytetradecanoyl-[acyl-carrier protein] + UDP-3-O-(3-hydroxytetradecanoyl)-D-glucosamine -> acyl carrier protein + H+ + UDP-2,3-bis(3-hydroxytetradecanoyl)glucosamine | cytosol | 2.3.1.191 | g.210315.CDS.2799 | -
LPADSS: Lipid A disaccaride synthase | 2,3-Bis(3-hydroxytetradecanoyl)-beta-D-glucosaminyl 1-phosphate + UDP-2,3-bis(3-hydroxytetradecanoyl)glucosamine -> H+ + Lipid A Disaccharide + UDP | cytosol | 2.4.1.182 | g.210315.CDS.2852 | -
TDSK: Tetraacyldisaccharide 4kinase | ATP + Lipid A Disaccharide -> ADP + H+ + 2,3,23-Tetrakis(beta-hydroxymyristoyl)-D-glucosaminyl-1,6-beta-D-glucosamine 1,4-bisphosphate | cytosol | 2.7.1.130 | g.210315.CDS.1304 | -
USHD: UDP-sugar hydrolase | H2O + UDP-2,3-bis(3-hydroxytetradecanoyl)glucosamine -> 2 H+ + 2,3-Bis(3-hydroxytetradecanoyl)-beta-D-glucosaminyl 1-phosphate + UMP | cytosol | 3.6.1.45 | - | -